blankName (saracardoso/Metabolic_Models): Oxidative phosphorylation
Organism: Homo sapiens
10 reactions and 100 genes.

1. MAR03975, EC 3.6.1.1
   H2O + PPi → H+ + 2 Pi  (endoplasmic reticulum)
   Genes: LHPP or PPA2 or PRUNE1 or PPA1
   Evidence: PMID 10542310, 16300924

2. MAR03977, EC 3.6.1.1
   H2O + PPi → H+ + 2 Pi  (cytosol)
   Genes: LHPP or PPA2 or PRUNE1 or PPA1
   Evidence: PMID 10542310, 16300924

3. MAR03979, EC 3.6.1.1
   H2O + PPi → H+ + 2 Pi  (peroxisome)
   Genes: LHPP or PPA2 or PRUNE1 or PPA1
   Evidence: PMID 10542310, 16300924

4. MAR06911, EC 1.5.5.1
   FADH2 + ubiquinone ⇌ FAD + ubiquinol  (mitochondria)
   Genes: ETFB or ETFA or SDHC or ETFDH

5. MAR06912, EC 3.6.1.1
   H2O + PPi → H+ + 2 Pi  (mitochondria)
   Genes: LHPP or PPA2 or PRUNE1 or PPA1
   Evidence: PMID 10542310, 16300924

6. MAR06916, EC 3.6.1.3, 3.6.1.5, 3.6.3.1, 3.6.3.10, 3.6.3.14, 3.6.3.8, 3.6.3.9, 3.6.4.3, 3.6.4.4, 3.6.4.6, 3.6.4.12, 3.6.4.13
   ADP [mitochondria] + Pi [mitochondria] + 3 H+ [inner mitochondria] → ATP [mitochondria] + 2 H+ [mitochondria] + H2O [mitochondria]
   Genes: ATP5F1D and ATP5F1B and ATP5PB and ATP5F1E and ATP5MC2 and ATP5F1A and ATP5MC3 and ATP5PF and ATP5MJ and ATP5MC1 and ATP5F1C and ATP5MG and ATP5PD and ATP5ME and ATP5MK and MT-ATP6 and MT-ATP8 and ATP5MF and ATP5PO
   Evidence: PMID 2687158

7. MAR06921, EC 1.6.5.3
   5 H+ [mitochondria] + NADH [mitochondria] + ubiquinone [mitochondria] → NAD+ [mitochondria] + ubiquinol [mitochondria] + 4 H+ [inner mitochondria]
   Genes: NDUFAB1 and NDUFS1 and NDUFB4 and NDUFB2 and NDUFB7 and NDUFC1 and NDUFS8 and NDUFS7 and NDUFB3 and NDUFA8 and NDUFA1 and NDUFA5 and NDUFA10 and NDUFA2 and NDUFB5 and NDUFA9 and NDUFB10 and NDUFS6 and NDUFB11 and NDUFB9 and NDUFC2 and NDUFS2 and NDUFV3 and NDUFS4 and NDUFB6 and NDUFB8 and NDUFV1 and NDUFS5 and NDUFA3 and NDUFA11 and NDUFV2 and NDUFB1 and NDUFA12 and NDUFA6 and NDUFA13 and COXFA4 and MT-ND6 and MT-ND2 and MT-ND5 and MT-ND3 and MT-ND4 and MT-ND1 and MT-ND4L and NDUFS3
   Evidence: PMID 8443209

8. MAR06914, EC 1.9.3.1
   4 ferrocytochrome C [mitochondria] + 8 H+ [mitochondria] + O2 [mitochondria] → 4 ferricytochrome C [mitochondria] + 2 H2O [mitochondria] + 4 H+ [inner mitochondria]
   Genes: COX6A1 and COX7A2 and COX6B1 and COX7C and COX4I2 and COX4I1 and COX7B and COX5B and COX6A2 and COX6B2 and COX7A1 and COX6C and COX7B2 and COX8A and COX5A and COX8C and MT-CO2 and MT-CO1 and MT-CO3
   Evidence: PMID 3030416 Closed in the default model.

9. MAR06918, EC 1.10.2.2
   2 ferricytochrome C [mitochondria] + 2 H+ [mitochondria] + ubiquinol [mitochondria] → 2 ferrocytochrome C [mitochondria] + ubiquinone [mitochondria] + 4 H+ [inner mitochondria]
   Genes: UQCRC1 and UQCR11 and UQCRC2 and UQCRB and UQCRQ and UQCRFS1 and UQCRH and CYC1 and UQCR10 and MT-CYB
   Evidence: PMID 459885

10. CYOOm3i
   4 ferrocytochrome C [mitochondria] + 7.92 H+ [mitochondria] + O2 [mitochondria] → 4 ferricytochrome C [mitochondria] + 1.96 H2O [mitochondria] + 0.02 O2- [mitochondria] + 4 H+ [inner mitochondria]
   Genes: COX6A1 and COX7A2 and COX6B1 and COX7C and COX4I2 and COX4I1 and COX7B and COX5B and COX6A2 and COX6B2 and COX7A1 and COX6C and COX7B2 and COX8A and COX5A and COX8C and MT-CO2 and MT-CO1 and MT-CO3